Nicotinate and nicotinamide metabolism in Latilactobacillus sakei
Subsystem of Lactobacillus sakei strain WiKim0063 (Tjmoutinho/Lactobacillus), a genome-scale metabolic model of Latilactobacillus sakei. It holds 10 reactions and 8 genes.
The model file names no subsystems; reactions are grouped by the subsystem or pathway that their identifiers have in BiGG, VMH, KEGG or MetaCyc, so a group may be only a fragment of its pathway.

- Phosphate + N-Ribosylnicotinamide ⇌ H+ + Nicotinamide + Ribose 1-phosphate in the cytosol. N-Ribosylnicotinamide:orthophosphate ribosyltransferase (EC 2.4.2.1), encoded by 1599__SBML_DOT7SBML_DOT__peg_._359.
- H2O + Nicotinamide → NH3 + Niacin in the cytosol. Nicotinamide amidohydrolase (EC 3.5.1.19, 3.5.1.4), encoded by 1599__SBML_DOT7SBML_DOT__peg_._1380.
- Phosphate + Nicotinate D-ribonucleoside ⇌ H+ + Niacin + Ribose 1-phosphate in the cytosol. Nicotinate D-ribonucleoside:orthophosphate ribosyltransferase (EC 2.4.2.1), encoded by 1599__SBML_DOT7SBML_DOT__peg_._359.
- PPi + Nicotinate ribonucleotide ⇌ PRPP + Niacin in the cytosol. Nicotinate D-ribonucleotide:diphosphate phosphoribosyltransferase (EC 2.4.2.11), encoded by 1599__SBML_DOT7SBML_DOT__peg_._1189.
- H+ + PRPP + Quinolinate → CO2 + PPi + Nicotinate ribonucleotide in the cytosol. Nicotinate-nucleotide:pyrophosphate phosphoribosyltransferase (carboxylating) (EC 2.4.2.19), encoded by 1599__SBML_DOT7SBML_DOT__peg_._1176.
- ATP + Nicotinate ribonucleotide ⇌ PPi + Deamido-NAD in the cytosol. ATP:nicotinamide-nucleotide adenylyltransferase (EC 2.7.7.1, 2.7.7.18), encoded by 1599__SBML_DOT7SBML_DOT__peg_._1006 or 1599__SBML_DOT7SBML_DOT__peg_._1006.
- ATP + NH3 + Deamido-NAD → NAD + PPi + AMP + 2 H+ in the cytosol. deamido-NAD+:ammonia ligase (AMP-forming) (EC 6.3.1.5, 6.3.5.1), encoded by 1599__SBML_DOT7SBML_DOT__peg_._1188.
- ATP + N-Ribosylnicotinamide ⇌ ADP + H+ + Nicotinamide ribonucleotide in the cytosol. ATP:N-ribosylnicotinamide 5'-phosphotransferase (EC 2.7.1.22), encoded by 1599__SBML_DOT7SBML_DOT__peg_._846.
- ATP + Nicotinamide ribonucleotide ⇌ NAD + PPi in the cytosol. ATP:nicotinamide-nucleotide adenylyltransferase (EC 2.7.7.1, 2.7.7.18), encoded by 1599__SBML_DOT7SBML_DOT__peg_._1006.
- ATP + NAD ⇌ NADP + ADP + H+ in the cytosol. ATP:NAD+ 2'-phosphotransferase (EC 2.7.1.23), encoded by 1599__SBML_DOT7SBML_DOT__peg_._1058.